Fatty acid degradation - Acinetobacter sp. TGL-Y2
KEGG pathway acv00071
Organism: Acinetobacter sp. TGL-Y2 (Prokaryotes > Bacteria > other Gammaproteobacteria > Acinetobacter)
Derived from the reference map by orthology, which does not show that the pathway is active here.
Class: Metabolism > Lipid metabolism

beta-Oxidation (module M00087, complete in this genome):
1) Palmitoyl-CoA => trans-Hexadec-2-enoyl-CoA. Palmitoyl-CoA + FAD <=> trans-Hexadec-2-enoyl-CoA + FADH2 (R01279, EC 1.3.8.7, 1.3.8.8). Catalysed by acyl-CoA dehydrogenase: AMD27_02915, AMD27_05635, AMD27_08155, AMD27_08700; long-chain-acyl-CoA dehydrogenase: AMD27_05265, AMD27_13940.
2) trans-Hexadec-2-enoyl-CoA <=> (S)-3-Hydroxyhexadecanoyl-CoA. (S)-3-Hydroxyhexadecanoyl-CoA <=> trans-Hexadec-2-enoyl-CoA + H2O (R04738, EC 4.2.1.17). Catalysed by enoyl-CoA hydratase: AMD27_09430; 3-hydroxyacyl-CoA dehydrogenase / enoyl-CoA hydratase / 3-hydroxybutyryl-CoA epimerase: AMD27_03115; 3-hydroxyacyl-CoA dehydrogenase / enoyl-CoA hydratase / 3-hydroxybutyryl-CoA epimerase / enoyl-CoA isomerase: fadB (AMD27_01340), AMD27_05720.
3) (S)-3-Hydroxyhexadecanoyl-CoA <=> 3-Oxopalmitoyl-CoA. (S)-3-Hydroxyhexadecanoyl-CoA + NAD+ <=> 3-Oxopalmitoyl-CoA + NADH + H+ (R04737, EC 1.1.1.35). Catalysed by 3-hydroxyacyl-CoA dehydrogenase / enoyl-CoA hydratase / 3-hydroxybutyryl-CoA epimerase: AMD27_03115; 3-hydroxyacyl-CoA dehydrogenase / enoyl-CoA hydratase / 3-hydroxybutyryl-CoA epimerase / enoyl-CoA isomerase: fadB, AMD27_05720.
4) 3-Oxopalmitoyl-CoA <=> Tetradecanoyl-CoA + Acetyl-CoA. Tetradecanoyl-CoA + Acetyl-CoA <=> CoA + 3-Oxopalmitoyl-CoA (R03991, EC 2.3.1.16). Catalysed by acetyl-CoA acyltransferase: fadA (AMD27_01335).
5) Tetradecanoyl-CoA => trans-Tetradec-2-enoyl-CoA. Tetradecanoyl-CoA + FAD <=> trans-Tetradec-2-enoyl-CoA + FADH2 (R03990, EC 1.3.8.7, 1.3.8.8). Catalysed by acyl-CoA dehydrogenase: AMD27_02915, AMD27_05635, AMD27_08155, AMD27_08700; long-chain-acyl-CoA dehydrogenase: AMD27_05265, AMD27_13940.
6) trans-Tetradec-2-enoyl-CoA <=> (S)-3-Hydroxytetradecanoyl-CoA. (S)-3-Hydroxytetradecanoyl-CoA <=> trans-Tetradec-2-enoyl-CoA + H2O (R04740, EC 4.2.1.17). Catalysed by enoyl-CoA hydratase: AMD27_09430; 3-hydroxyacyl-CoA dehydrogenase / enoyl-CoA hydratase / 3-hydroxybutyryl-CoA epimerase: AMD27_03115; 3-hydroxyacyl-CoA dehydrogenase / enoyl-CoA hydratase / 3-hydroxybutyryl-CoA epimerase / enoyl-CoA isomerase: fadB, AMD27_05720.
7) (S)-3-Hydroxytetradecanoyl-CoA <=> 3-Oxotetradecanoyl-CoA. (S)-3-Hydroxytetradecanoyl-CoA + NAD+ <=> 3-Oxotetradecanoyl-CoA + NADH (R04739, EC 1.1.1.35). Catalysed by 3-hydroxyacyl-CoA dehydrogenase / enoyl-CoA hydratase / 3-hydroxybutyryl-CoA epimerase: AMD27_03115; 3-hydroxyacyl-CoA dehydrogenase / enoyl-CoA hydratase / 3-hydroxybutyryl-CoA epimerase / enoyl-CoA isomerase: fadB, AMD27_05720.
8) 3-Oxotetradecanoyl-CoA <=> Lauroyl-CoA + Acetyl-CoA. Lauroyl-CoA + Acetyl-CoA <=> CoA + 3-Oxotetradecanoyl-CoA (R03858, EC 2.3.1.16). Catalysed by acetyl-CoA acyltransferase: fadA.
9) Lauroyl-CoA => 2-trans-Dodecenoyl-CoA. Lauroyl-CoA + FAD <=> 2-trans-Dodecenoyl-CoA + FADH2 (R03857, EC 1.3.8.7, 1.3.8.8). Catalysed by acyl-CoA dehydrogenase: AMD27_02915, AMD27_05635, AMD27_08155, AMD27_08700; long-chain-acyl-CoA dehydrogenase: AMD27_05265, AMD27_13940.
10) 2-trans-Dodecenoyl-CoA <=> (S)-3-Hydroxydodecanoyl-CoA. (S)-3-Hydroxydodecanoyl-CoA <=> 2-trans-Dodecenoyl-CoA + H2O (R04170, EC 4.2.1.17). Catalysed by enoyl-CoA hydratase: AMD27_09430; 3-hydroxyacyl-CoA dehydrogenase / enoyl-CoA hydratase / 3-hydroxybutyryl-CoA epimerase: AMD27_03115; 3-hydroxyacyl-CoA dehydrogenase / enoyl-CoA hydratase / 3-hydroxybutyryl-CoA epimerase / enoyl-CoA isomerase: fadB, AMD27_05720.
11) (S)-3-Hydroxydodecanoyl-CoA <=> 3-Oxododecanoyl-CoA. (S)-3-Hydroxydodecanoyl-CoA + NAD+ <=> 3-Oxododecanoyl-CoA + NADH + H+ (R04741, EC 1.1.1.35). Catalysed by 3-hydroxyacyl-CoA dehydrogenase / enoyl-CoA hydratase / 3-hydroxybutyryl-CoA epimerase: AMD27_03115; 3-hydroxyacyl-CoA dehydrogenase / enoyl-CoA hydratase / 3-hydroxybutyryl-CoA epimerase / enoyl-CoA isomerase: fadB, AMD27_05720.
12) 3-Oxododecanoyl-CoA <=> Decanoyl-CoA + Acetyl-CoA. Decanoyl-CoA + Acetyl-CoA <=> CoA + 3-Oxododecanoyl-CoA (R04742, EC 2.3.1.16). Catalysed by acetyl-CoA acyltransferase: fadA.
13) Decanoyl-CoA => trans-Dec-2-enoyl-CoA. Decanoyl-CoA + FAD <=> trans-Dec-2-enoyl-CoA + FADH2 (R04754, EC 1.3.8.7, 1.3.8.8). Catalysed by acyl-CoA dehydrogenase: AMD27_02915, AMD27_05635, AMD27_08155, AMD27_08700; long-chain-acyl-CoA dehydrogenase: AMD27_05265, AMD27_13940.
14) trans-Dec-2-enoyl-CoA <=> (S)-Hydroxydecanoyl-CoA. (S)-Hydroxydecanoyl-CoA <=> trans-Dec-2-enoyl-CoA + H2O (R04744, EC 4.2.1.17). Catalysed by enoyl-CoA hydratase: AMD27_09430; 3-hydroxyacyl-CoA dehydrogenase / enoyl-CoA hydratase / 3-hydroxybutyryl-CoA epimerase: AMD27_03115; 3-hydroxyacyl-CoA dehydrogenase / enoyl-CoA hydratase / 3-hydroxybutyryl-CoA epimerase / enoyl-CoA isomerase: fadB, AMD27_05720.
15) (S)-Hydroxydecanoyl-CoA <=> 3-Oxodecanoyl-CoA. Reaction R04743. No gene is listed for this step.
16) 3-Oxodecanoyl-CoA <=> Octanoyl-CoA + Acetyl-CoA. Octanoyl-CoA + Acetyl-CoA <=> CoA + 3-Oxodecanoyl-CoA (R03778, EC 2.3.1.16). Catalysed by acetyl-CoA acyltransferase: fadA.
17) Octanoyl-CoA => trans-Oct-2-enoyl-CoA. Octanoyl-CoA + FAD <=> trans-Oct-2-enoyl-CoA + FADH2 (R03777, EC 1.3.8.7, 1.3.8.8). Catalysed by acyl-CoA dehydrogenase: AMD27_02915, AMD27_05635, AMD27_08155, AMD27_08700; long-chain-acyl-CoA dehydrogenase: AMD27_05265, AMD27_13940.
18) trans-Oct-2-enoyl-CoA <=> (S)-3-Hydroxyoctanoyl-CoA. (S)-3-Hydroxyoctanoyl-CoA <=> trans-Oct-2-enoyl-CoA + H2O (R04746, EC 4.2.1.17). Catalysed by enoyl-CoA hydratase: AMD27_09430; 3-hydroxyacyl-CoA dehydrogenase / enoyl-CoA hydratase / 3-hydroxybutyryl-CoA epimerase: AMD27_03115; 3-hydroxyacyl-CoA dehydrogenase / enoyl-CoA hydratase / 3-hydroxybutyryl-CoA epimerase / enoyl-CoA isomerase: fadB, AMD27_05720.
19) (S)-3-Hydroxyoctanoyl-CoA <=> 3-Oxooctanoyl-CoA. (S)-3-Hydroxyoctanoyl-CoA + NAD+ <=> 3-Oxooctanoyl-CoA + NADH + H+ (R04745, EC 1.1.1.35). Catalysed by 3-hydroxyacyl-CoA dehydrogenase / enoyl-CoA hydratase / 3-hydroxybutyryl-CoA epimerase: AMD27_03115; 3-hydroxyacyl-CoA dehydrogenase / enoyl-CoA hydratase / 3-hydroxybutyryl-CoA epimerase / enoyl-CoA isomerase: fadB, AMD27_05720.
20) 3-Oxooctanoyl-CoA <=> Hexanoyl-CoA + Acetyl-CoA. Hexanoyl-CoA + Acetyl-CoA <=> CoA + 3-Oxooctanoyl-CoA (R04747, EC 2.3.1.16). Catalysed by acetyl-CoA acyltransferase: fadA.
21) Hexanoyl-CoA => trans-Hex-2-enoyl-CoA. Hexanoyl-CoA + FAD <=> trans-Hex-2-enoyl-CoA + FADH2 (R04751, EC 1.3.8.1, 1.3.8.7, 1.3.8.8). Catalysed by butyryl-CoA dehydrogenase: AMD27_09435; acyl-CoA dehydrogenase: AMD27_02915, AMD27_05635, AMD27_08155, AMD27_08700; long-chain-acyl-CoA dehydrogenase: AMD27_05265, AMD27_13940.
22) trans-Hex-2-enoyl-CoA <=> (S)-Hydroxyhexanoyl-CoA. (S)-Hydroxyhexanoyl-CoA <=> trans-Hex-2-enoyl-CoA + H2O (R04749, EC 4.2.1.17). Catalysed by enoyl-CoA hydratase: AMD27_09430; 3-hydroxyacyl-CoA dehydrogenase / enoyl-CoA hydratase / 3-hydroxybutyryl-CoA epimerase: AMD27_03115; 3-hydroxyacyl-CoA dehydrogenase / enoyl-CoA hydratase / 3-hydroxybutyryl-CoA epimerase / enoyl-CoA isomerase: fadB, AMD27_05720.
23) (S)-Hydroxyhexanoyl-CoA <=> 3-Oxohexanoyl-CoA. (S)-Hydroxyhexanoyl-CoA + NAD+ <=> 3-Oxohexanoyl-CoA + NADH + H+ (R04748, EC 1.1.1.35). Catalysed by 3-hydroxyacyl-CoA dehydrogenase / enoyl-CoA hydratase / 3-hydroxybutyryl-CoA epimerase: AMD27_03115; 3-hydroxyacyl-CoA dehydrogenase / enoyl-CoA hydratase / 3-hydroxybutyryl-CoA epimerase / enoyl-CoA isomerase: fadB, AMD27_05720.
24) 3-Oxohexanoyl-CoA <=> Butanoyl-CoA + Acetyl-CoA. Acetyl-CoA + Butanoyl-CoA <=> CoA + 3-Oxohexanoyl-CoA (R01177, EC 2.3.1.16, 2.3.1.9). Catalysed by acetyl-CoA C-acetyltransferase: AMD27_03120, AMD27_07140, AMD27_10810, AMD27_12810; acetyl-CoA acyltransferase: fadA.
25) Butanoyl-CoA => Crotonoyl-CoA. Butanoyl-CoA + FAD <=> FADH2 + Crotonoyl-CoA (R01175, EC 1.3.8.1, 1.3.8.7). Catalysed by butyryl-CoA dehydrogenase: AMD27_09435; acyl-CoA dehydrogenase: AMD27_02915, AMD27_05635, AMD27_08155, AMD27_08700.
26) Crotonoyl-CoA <=> (S)-3-Hydroxybutanoyl-CoA. (S)-3-Hydroxybutanoyl-CoA <=> Crotonoyl-CoA + H2O (R03026, EC 4.2.1.17). Catalysed by enoyl-CoA hydratase: AMD27_09430; 3-hydroxyacyl-CoA dehydrogenase / enoyl-CoA hydratase / 3-hydroxybutyryl-CoA epimerase: AMD27_03115; 3-hydroxyacyl-CoA dehydrogenase / enoyl-CoA hydratase / 3-hydroxybutyryl-CoA epimerase / enoyl-CoA isomerase: fadB, AMD27_05720.
27) (S)-3-Hydroxybutanoyl-CoA <=> Acetoacetyl-CoA. (S)-3-Hydroxybutanoyl-CoA + NAD+ <=> Acetoacetyl-CoA + NADH + H+ (R01975, EC 1.1.1.35). Catalysed by 3-hydroxyacyl-CoA dehydrogenase / enoyl-CoA hydratase / 3-hydroxybutyryl-CoA epimerase: AMD27_03115; 3-hydroxyacyl-CoA dehydrogenase / enoyl-CoA hydratase / 3-hydroxybutyryl-CoA epimerase / enoyl-CoA isomerase: fadB, AMD27_05720.
28) Acetoacetyl-CoA <=> Acetyl-CoA. 2 Acetyl-CoA <=> CoA + Acetoacetyl-CoA (R00238, EC 2.3.1.16, 2.3.1.9). Catalysed by acetyl-CoA C-acetyltransferase: AMD27_03120, AMD27_07140, AMD27_10810, AMD27_12810; acetyl-CoA acyltransferase: fadA.

Further reactions:
- Hexadecanoic acid <=> Palmitoyl-CoA. ATP + Hexadecanoic acid + CoA <=> AMP + Palmitoyl-CoA + Diphosphate (R01280, EC 6.2.1.3). Catalysed by long-chain-fatty-acid---CoA ligase: AMD27_00865, AMD27_05535, AMD27_14280.
- (S)-3-Hydroxybutanoyl-CoA <=> (R)-3-Hydroxybutanoyl-CoA (R03276, EC 5.1.2.3). Catalysed by 3-hydroxyacyl-CoA dehydrogenase / enoyl-CoA hydratase / 3-hydroxybutyryl-CoA epimerase: AMD27_03115; 3-hydroxyacyl-CoA dehydrogenase / enoyl-CoA hydratase / 3-hydroxybutyryl-CoA epimerase / enoyl-CoA isomerase: fadB, AMD27_05720.
- cis,cis-3,6-Dodecadienoyl-CoA <=> trans,cis-Lauro-2,6-dienoyl-CoA (R04756, EC 5.3.3.8). Catalysed by 3-hydroxyacyl-CoA dehydrogenase / enoyl-CoA hydratase / 3-hydroxybutyryl-CoA epimerase / enoyl-CoA isomerase: fadB, AMD27_05720.
- Primary alcohol <=> Aldehyde. Primary alcohol + NAD+ <=> Aldehyde + NADH + H+ (R00623, EC 1.1.1.1). Catalysed by S-(hydroxymethyl)glutathione dehydrogenase / alcohol dehydrogenase: AMD27_08110.
- Aldehyde <=> Fatty acid. Aldehyde + NAD+ + H2O <=> Fatty acid + NADH + H+ (R00631, EC 1.2.1.3). Catalysed by aldehyde dehydrogenase (NAD+): AMD27_06735.
- Fatty acid => omega-Hydroxy fatty acid. Fatty acid + Oxygen + 2 Reduced rubredoxin + 2 H+ <=> omega-Hydroxy fatty acid + 2 Oxidized rubredoxin + H2O (R01347, EC 1.14.15.3). Catalysed by alkane 1-monooxygenase: AMD27_08710.
- Oxidized rubredoxin => Reduced rubredoxin. 2 Reduced rubredoxin + NAD+ + H+ <=> 2 Oxidized rubredoxin + NADH (R02000, EC 1.18.1.1, 1.18.1.3). Catalysed by 3-phenylpropionate/trans-cinnamate dioxygenase ferredoxin reductase component: AMD27_03965; rubredoxin---NAD+ reductase: AMD27_04170.
- Reduced rubredoxin + Alkane => Primary alcohol + Oxidized rubredoxin. Alkane + 2 Reduced rubredoxin + Oxygen + 2 H+ <=> 2 Oxidized rubredoxin + Primary alcohol + H2O (R02281, EC 1.14.15.3). Catalysed by alkane 1-monooxygenase: AMD27_08710.

Modules complete in this genome:
- beta-Oxidation, acyl-CoA synthesis (M00086)
- beta-Oxidation (M00087)
